One subsystem of AGORA2 Pseudomonas fluorescens PfO 1, a genome-scale metabolic model of Pseudomonas fluorescens PfO 1, version 2.01: 9 reactions and 12 genes.
Reactions are grouped by the subsystem they have in other AGORA2 strains.

reaction | equation | compartment | EC | gene rule | PMID
Alanyl Aminopeptidase (Cys-Gly) | L-cysteinylglycine + H2O -> L-cysteine + Glycine | cytoplasm | 3.4.11.1, 3.4.11.2, 3.4.11.23, 3.4.13.-, 3.4.13.18 | g.353.peg.727 or g.353.peg.1601 or g.353.peg.1809 or g.353.peg.616 or g.353.peg.1228 | -
Gamma-Glutamylcysteine Synthetase | ATP + L-cysteine + L-glutamate -> ADP + gamma-L-Glutamyl-L-cysteine + H+ + phosphate | cytoplasm | 6.3.2.2 | g.353.peg.3844 | -
Glutathione Synthetase | ATP + gamma-L-Glutamyl-L-cysteine + Glycine -> ADP + Reduced glutathione + H+ + phosphate | cytoplasm | 6.3.2.3 | g.353.peg.4574 | -
Glutathione Peroxidase | 2 Reduced glutathione + Hydrogen peroxide -> Oxidized glutathione + 2 H2O | cytoplasm | 1.11.1.9 | g.353.peg.88 or g.353.peg.88 | -
glutathione disulfide reductase | 2 Reduced glutathione + NADP+ <-> Oxidized glutathione + H+ + NADPH | cytoplasm | 1.8.1.7 | g.353.peg.1117 | -
5-Oxoproline Amidohydrolase (ATP-Hydrolysing) (Ir) | 5-oxoprolinate + ATP + 2 H2O -> ADP + L-glutamate + H+ + phosphate | cytoplasm | 3.5.2.9 | g.353.peg.2082 | -
(5-Glutamyl)-peptide:amino-acid 5-glutamyltransferase | L-3-Cyanoalanine + L-glutamate + H+ <-> gamma-Glutamyl-beta-cyanoalanine + H2O | cytoplasm | 2.3.2.2 | g.353.peg.3251 or g.353.peg.4198 | -
(5-Glutamyl)-peptide:amino-acid 5-glutamyltransferase | L-3-Cyanoalanine + L-glutamate + 2 H+ -> gamma-Glutamyl-3-aminopropiononitrile + CO2 + H2O | cytoplasm | 2.3.2.2 | g.353.peg.3251 or g.353.peg.4198 | -
Gamma-glutamyltransferase | L-cysteinylglycine + L-glutamate -> Reduced glutathione + H2O | cytoplasm | 2.3.2.2 | g.353.peg.3251 or g.353.peg.4198 | -

Genes: g.353.peg.3251, g.353.peg.4198, g.353.peg.727, g.353.peg.1601, g.353.peg.1809, g.353.peg.616, g.353.peg.1228, g.353.peg.3844, g.353.peg.88, g.353.peg.1117, g.353.peg.4574, g.353.peg.2082

Subsystem: Glutathione metabolism